AGORA2 Pseudomonas fluorescens Q8r1 96: Glutamate metabolism
Organism: Pseudomonas fluorescens Q8r1 96
11 reactions and 20 genes.
Reactions are grouped by the subsystem they have in other AGORA2 strains.

reaction | equation | compartment | EC | gene rule | PMID
GLUR: glutamate racemase | D-Glutamate <-> L-glutamate | cytoplasm | 5.1.1.3 | 1038923.3.4809.peg | -
ALATA_L: L-Alanine Transaminase | 2-Oxoglutarate + L-alanine <-> L-glutamate + Pyruvate | cytoplasm | 2.6.1.2 | - | -
GLNS: Glutamine Synthetase | ATP + L-glutamate + Ammonium -> ADP + L-glutamine + proton + hydrogenphosphate | cytoplasm | 6.3.1.2 | 1038923.3.2228_18.peg or 1038923.3.381_18.peg | -
GLUN: glutaminase | L-glutamine + Water -> L-glutamate + Ammonium | cytoplasm | 1.4.1.13, 1.4.7.1, 3.5.1.2, 3.5.1.38, 4.3.3.6, 6.3.4.2, 6.3.5.2, 6.3.5.4, 6.3.5.5 | 1038923.3.2030.peg | -
GLUDC: Glutamate Decarboxylase | L-glutamate + proton -> 4-Aminobutanoate + Carbon dioxide | cytoplasm | 4.1.1.15 | - | -
ABTA: 4-aminobutyrate transaminase | 4-Aminobutanoate + 2-Oxoglutarate -> L-glutamate + Succinic semialdehyde | cytoplasm | 2.6.1.19 | PFLQ8_RS10995 or PFLQ8_RS05250 or PFLQ8_RS04915 or PFLQ8_RS27235 | -
GLUDxi: glutamate dehydrogenase (NAD) | L-glutamate + Water + Nicotinamide adenine dinucleotide -> 2-Oxoglutarate + proton + Nicotinamide adenine dinucleotide - reduced + Ammonium | cytoplasm | 1.4.1.4 | 1038923.3.3247_7.peg | -
GLUOX: L-Glutamate:NADP+ oxidoreductase (transaminating) | 2 L-glutamate + Nicotinamide adenine dinucleotide phosphate <-> 2-Oxoglutarate + L-glutamine + proton + Nicotinamide adenine dinucleotide phosphate - reduced | cytoplasm | 1.4.1.13 | (PFLQ8_RS25945 or PFLQ8_RS20050 or PFLQ8_RS17235 or PFLQ8_RS25605 or PFLQ8_RS22215) and PFLQ8_RS25940 | -
GLUSx: glutamate synthase (NADH2) | 2-Oxoglutarate + L-glutamine + proton + Nicotinamide adenine dinucleotide - reduced -> 2 L-glutamate + Nicotinamide adenine dinucleotide | cytoplasm | 1.4.1.13 | 1038923.3.2230_4.peg or 1038923.3.2231_1.peg or 1038923.3.456_1.peg or 1038923.3.457_2.peg | -
P5CD: 1-pyrroline-5-carboxylate dehydrogenase | 1-Pyrroline-5-carboxylate + 2 Water + Nicotinamide adenine dinucleotide -> L-glutamate + proton + Nicotinamide adenine dinucleotide - reduced | cytoplasm | 1.5.1.12 | PFLQ8_RS25720 | -
PUTA3: 1-pyrroline-5-carboxylate dehydrogenase | L-Glutamate 5-semialdehyde + Water + Nicotinamide adenine dinucleotide -> L-glutamate + 2 proton + Nicotinamide adenine dinucleotide - reduced | cytoplasm | 1.5.1.12 | PFLQ8_RS25720 | -